ADP-L-glycero-beta-D-manno-heptose biosynthesis in an organism or community that the file does not name
Subsystem of bin_169 (David-Lee86/min-com-choc), a genome-scale metabolic model of an organism or community that the file does not name. It holds 5 reactions and 5 genes.

- D-sedoheptulose 7-phosphate -> D-glycero-D-manno-heptose 7-phosphate in the cytosol. D-glycero-D-manno-heptose 7-phosphate aldose-ketose-isomerase, encoded by (bin_169_contig27_13281_13859_+) or (bin_169_contig12_10038_10625_-).
- D-glycero-D-manno-heptose 7-phosphate + ATP -> H+ + D-glycero-β-D-manno-heptose 1,7-bisphosphate + ADP in the cytosol. ATP:D-glycero-beta-D-manno-heptose 7-phosphate 1-phosphotransferase, encoded by bin_169_contig14_16889_18313_+.
- D-glycero-β-D-manno-heptose 1,7-bisphosphate + H2O -> D-glycero-β-D-manno-heptose 1-phosphate + phosphate in the cytosol. D-glycero-D-manno-heptose 1,7-bisphosphate phosphatase, encoded by bin_169_contig46_2939_3544_-.
- H+ + D-glycero-β-D-manno-heptose 1-phosphate + ATP -> ADP-D-glycero-β-D-manno-heptose + diphosphate in the cytosol. D-glycero-D-manno-hepose 1-phosphate adenyltransferase, encoded by bin_169_contig14_16889_18313_+.
- ADP-D-glycero-β-D-manno-heptose -> ADP-L-glycero-β-D-manno-heptose in the cytosol. ADP-D-glycero-D-manno-heptose 6-epimerase, encoded by bin_169_contig6_62427_63359_+.